De Novo Triacylglycerol Biosynthesis TG(24:1(15Z)/18:4(6Z,9Z,12Z,15Z)/18:2(9Z,12Z)) (PW158234)

Organism: Bos taurus
Category: Metabolic
Propagated by homology from PW024939

Description:
A triglyceride (TG, triacylglycerol, TAG, or triacylglyceride) is an ester derived from glycerol and three fatty acids. Triglycerides are the main constituents of body fat in humans and other animals, as well as vegetable fat. They are also present in the blood to enable the bidirectional transference of adipose fat and blood glucose from the liver, and are a major component of human skin oils. (Wikipedia) De novo biosynthesis of triglycerides is also known as the phosphatidic acid pathway, and it is mainly associated with the liver and adipose tissue. All membrane-localized enzymes are coloured dark green in the image. First, dihydroxyacetone phosphate (or glycerone phosphate) from glycolysis is used by the cytosolic enzyme glycerol-3-phosphate dehydrogenase [NAD(+)] to synthesize sn-glycerol 3-phosphate. Second, the mitochondrial outer membrane enzyme glycerol-3-phosphate acyltransferase esterifies an acyl-group to the sn-1 position of sn-glycerol 3-phosphate to form 1-acyl-sn-glycerol 3-phosphate (lysophosphatidic acid or LPA). The next three steps are localized to the endoplasmic reticulum membrane. The enzyme 1-acyl-sn-glycerol-3-phosphate acyltransferase converts LPA into phosphatidic acid (1,2-diacyl-sn-glycerol 3-phosphate) by esterifying an acyl-group to the sn-2 position of the glycerol backbone. Next, magnesium-dependent phosphatidate phosphatase catalyzes the conversion of phosphatidic acid into diacylglycerol. Last, the enzyme diacylglycerol O-acyltransferase synthesizes triacylglycerol from diacylglycerol and a fatty acyl-CoA.

Proteins:
Glycerol-3-phosphate dehydrogenase [NAD(+)], cytoplasmic (GPD1, Q5EA88); Glycerol-3-phosphate dehydrogenase [NAD(+)], cytoplasmic (GPD1, Q2HJE6); Glycerol-3-phosphate acyltransferase; 1-acyl-sn-glycerol-3-phosphate acyltransferase

Genes in the diagram:
GPAM, AGPAT1, LPIN1, DGAT1

Metabolites:
Coenzyme A; DG(24:1(15Z)/18:4(6Z,9Z,12Z,15Z)/0:0); Dihydroxyacetone phosphate; Glycerol 3-phosphate; Hydrogen Ion; Linoleoyl-CoA; LysoPA(24:1(15Z)/0:0); NAD; NADH; Nervonoyl-CoA; PA(24:1(15Z)/18:4(6Z,9Z,12Z,15Z)); Phosphate; Stearidonoyl-CoA; TG(24:1(15Z)/18:4(6Z,9Z,12Z,15Z)/18:2(9Z,12Z)); Water

Reactions among these elements:
1. Dihydroxyacetone phosphate + NADH => Glycerol 3-phosphate + NAD; catalyst: Glycerol-3-phosphate dehydrogenase [NAD(+)], cytoplasmic (GPD1)
2. Nervonoyl-CoA + Glycerol 3-phosphate => Coenzyme A + LysoPA(24:1(15Z)/0:0); catalyst: Glycerol-3-phosphate acyltransferase (GNPAT)
3. LysoPA(24:1(15Z)/0:0) + Stearidonoyl-CoA => Coenzyme A + PA(24:1(15Z)/18:4(6Z,9Z,12Z,15Z)); catalyst: 1-Acyl-sn-glycerol-3-phosphate acyltransferase
4. PA(24:1(15Z)/18:4(6Z,9Z,12Z,15Z)) + Water => DG(24:1(15Z)/18:4(6Z,9Z,12Z,15Z)/0:0) + Phosphate; catalyst: Phosphatidate phosphatase
5. DG(24:1(15Z)/18:4(6Z,9Z,12Z,15Z)/0:0) + Linoleoyl-CoA => TG(24:1(15Z)/18:4(6Z,9Z,12Z,15Z)/18:2(9Z,12Z)) + Coenzyme A; catalyst: Diacylglycerol O-acyltransferase